One subsystem of SRR9220358.asm1 (Gibbons-Lab/2021_microbiome_course_data), a genome-scale metabolic model of an organism or community that the file does not name: 6 reactions and 6 genes.
The model file names no subsystems; reactions are grouped by the subsystem or pathway that their identifiers have in BiGG, VMH, KEGG or MetaCyc, so a group may be only a fragment of its pathway.

- Deamino-NAD+ + H2O -> AMP + 2 H+ + Nicotinate D-ribonucleotide in the cytosol. Deamino-NAD+ nucleotidohydrolase (EC 3.6.1.22, 3.6.1.9), encoded by k141_129_11. KEGG R03004; MetaNetX MNXR97624.
- H2O + Nicotinate D-ribonucleotide -> Nicotinate D-ribonucleoside + Phosphate in the cytosol. 5'-nucleotidase (EC 3.1.3.-, 3.1.3.5), encoded by k141_68_230 or k141_69_24. Rhea 30935, 30936; KEGG R03346; MetaNetX MNXR102027.
- ATP + Deamino-NAD+ + L-Glutamine + H2O -> AMP + L-Glutamate + H+ + NAD+ + Diphosphate in the cytosol. Nicotinate-mononucleotide adenylyltransferase (EC 6.3.5.1), encoded by k141_79_241. Rhea 24384, 24385; KEGG R00257; MetaNetX MNXR97678.
- H2O + NMN -> Phosphate + N Ribosylnicotinamide in the cytosol. Nicotinamide ribonucleotide phosphohydrolase (EC 3.1.3.-, 3.1.3.5), encoded by k141_68_230 or k141_69_24. Rhea 30815, 30816; KEGG R02323; MetaNetX MNXR101970.
- Phosphate + N Ribosylnicotinamide <-> H+ + Nicotinamide + Alpha-D-Ribose 1-phosphate in the cytosol. Purine nucleoside phosphorylase (EC 2.4.2.1), encoded by k141_53_158 or k141_62_133. KEGG R02294; MetaNetX MNXR103048.
- H+ + Nicotinate + Alpha-D-Ribose 1-phosphate -> Nicotinate D-ribonucleoside + Phosphate in the cytosol. Nucleotide phosphatase (EC 2.4.2.1), encoded by k141_53_158. KEGG R02295; MetaNetX MNXR102011.

Subsystem: NAD Metabolism